Butanoate metabolism in Salmonella enterica subsp enterica serovar Typhimurium str UK 1
Subsystem of AGORA2 Salmonella enterica subsp enterica serovar Typhimurium str UK 1, a genome-scale metabolic model of Salmonella enterica subsp enterica serovar Typhimurium str UK 1, version 2.01. It holds 11 reactions and 12 genes.

1. (S)-3-Hydroxybutanoyl-coa[c] 3-epimerase, EC 5.1.2.3
   (S)-3-hydroxybutanoyl-CoA(4-) ⇌ (R)-3-hydroxybutanoyl-CoA(4-)  (cytosol)
   Genes: (STMUK_RS12260 or STMUK_RS20065) or (STMUK_RS12260 or STMUK_RS20065)

2. (R)-3-Hydroxybutanoate:NAD+ oxidoreductase, EC 1.1.1.30
   (R)-3-hydroxybutyrate + NAD+ ⇌ Acetoacetate + H+ + NADH  (cytosol)
   Genes: STMUK_RS14725

3. Acetyl-CoA:acetoacetyl-CoA transferase, reversible, EC 2.8.3.8
   Acetoacetyl-CoA + Acetate ⇌ Acetoacetate + Acetyl-CoA  (cytosol)
   Genes: STMUK_RS06750 and STMUK_RS06750

4. acetyl-CoA: 4-hydroxybutanoate CoA transferase, EC 2.8.3.-
   4-Hydroxybutanoate + Acetyl-CoA ⇌ 4-Hydroxybutyryl-CoA + Acetate  (cytosol)
   Genes: STMUK_RS15755

5. Acetyl-CoA:butyrate-CoA transferase, reversible, EC 2.8.3.8
   Acetate + Butanoyl-CoA ⇌ Acetyl-CoA + Butyrate  (cytosol)
   Genes: STMUK_RS06750 and STMUK_RS06750

6. Glutaconyl-1-CoA carboxy-lyase
   Glutaconoyl-CoA ⇌ crotonoyl-CoA(4-) + CO2  (cytosol)
   Genes: WP_001180855.1

7. acyl-CoA dehydrogenase (butanoyl-CoA), EC 1.3.8.1
   crotonoyl-CoA(4-) + H+ + NADH ⇌ Butanoyl-CoA + NAD+  (cytosol)
   Genes: STMUK_RS01585

8. glutaryl-CoA dehydrogenase, EC 1.3.8.6
   FAD + glutaryl-CoA(5-) + H+ → crotonoyl-CoA(4-) + CO2 + FADH2  (cytosol)

9. Hydroxymethylglutaryl-CoA lyase, EC 4.1.3.4
   Hydroxymethylglutaryl-CoA → Acetoacetate + Acetyl-CoA  (cytosol)
   Genes: STMUK_RS15765

10. succinate-semialdehyde dehydrogenase (NAD), reversible, EC 1.2.1.16, 1.2.1.24
   H2O + NAD+ + Succinic semialdehyde ⇌ 2 H+ + NADH + Succinate  (cytosol)
   Genes: (STMUK_RS22790 or STMUK_RS07585) or WP_000450729.1

11. succinate-semialdehyde dehydrogenase (NADP), reversible, EC 1.2.1.16
   H2O + NADP+ + Succinic semialdehyde ⇌ 2 H+ + NADPH + Succinate  (cytosol)
   Genes: STMUK_RS14075